One subsystem of IJN1463EXP_duplicated (brsynth/damn_library), a genome-scale metabolic model of Pseudomonas putida KT2440: 4 reactions and 2 genes.
The model file names no subsystems; reactions are grouped by the subsystem or pathway that their identifiers have in BiGG, VMH, KEGG or MetaCyc, so a group may be only a fragment of its pathway.

1. Inorganic diphosphatase
   H2O + Diphosphate => 2 Phosphate  (cytosol)
   Genes: ppa

2. Polyphosphate utilization  GDP dependent
   47 GDP + Polyphosphate 50 => 47 GTP + Inorganic triphosphate  (cytosol)
   Genes: ppk

3. Polyphosphate kinase  PolyP synthesis
   47 ATP + Inorganic triphosphate => 47 ADP + Polyphosphate 50  (cytosol)
   Genes: ppk

4. Polyphosphate kinase  PolyP synthesis
   47 ADP + Polyphosphate 50 => 47 ATP + Inorganic triphosphate  (cytosol)

Genes: ppk, ppa

Subsystem: Inorganic polyphosphates metabolism